Cardiolipin Biosynthesis CL(12:0/18:0/20:1(13Z)/22:1(9Z)) (PW007954)

Organism: Saccharomyces cerevisiae S288C
Source: YMDB

Reactions of these enzymes among the pathway's metabolites:
1. PA(12:0/18:0) + Hydrogen Ion + Cytidine triphosphate => Pyrophosphate + CDP-DG(12:0/18:0); enzyme: Phosphatidate cytidylyltransferase (CDS1), Phosphatidate cytidylyltransferase, mitochondrial (TAM41)
2. CDP-DG(12:0/18:0) + Glycerol 3-phosphate => PGP(12:0/18:0) + Hydrogen Ion + Cytidine monophosphate; enzyme: CDP-diacylglycerol--glycerol-3-phosphate 3-phosphatidyltransferase (PGS1)
3. PGP(12:0/18:0) + Water => Phosphate + PG(12:0/18:0); enzyme: Phosphatidylglycerophosphatase GEP4, mitochondrial (GEP4)
4. PG(12:0/18:0) + CDP-DG(20:1(13Z)/22:1(9Z)) => Cytidine monophosphate + Hydrogen Ion + CL(12:0/18:0/20:1(13Z)/22:1(9Z)); enzyme: Cardiolipin synthase (CRD1)
5. CL(12:0/18:0/20:1(13Z)/22:1(9Z)) => 1-MLCL(0:0/16:0/16:0/16:0); enzyme: Cld1p (N1P9W4)
6. 2-MLCL(16:0/16:0/16:0/0:0) => CL(12:0/18:0/20:1(13Z)/22:1(9Z)); enzyme: Taz1p (N1NWI7)

Proteins:
Probable 1-acyl-sn-glycerol-3-phosphate acyltransferase (SLC1, YDL052C, P33333); Glycerol-3-phosphate O-acyltransferase 1 (GPT1, YBL011W, P32784); Glycerol-3-phosphate O-acyltransferase 2 (GPT2, YKR067W, P36148); Lysophospholipid acyltransferase (ALE1, YOR175C, Q08548); CDP-diacylglycerol--glycerol-3-phosphate 3-phosphatidyltransferase (PGS1, YCL004W, P25578); Phosphatidate cytidylyltransferase (CDS1, YBR029C, P38221); Cardiolipin synthase (CRD1, YDL142C, Q07560); Lipase 5 (TGL5, YOR081C, Q12043); Lipase 4 (TGL4, YKR089C, P36165); Phosphatidylglycerophosphatase GEP4, mitochondrial (GEP4, YHR100C, P38812); Taz1p (N1NWI7); Cld1p (N1P9W4); Mitochondrial distribution and morphology protein 35 (MDM35, YKL053C-A, O60200); Mitochondrial distribution and morphology protein 10 (MDM10, YAL010C, P18409); Maintenance of mitochondrial morphology protein 1 (MMM1, YLL006W, P41800); Mitochondrial distribution and morphology protein 34 (MDM34, YGL219C, P53083); Phosphatidate cytidylyltransferase, mitochondrial (TAM41, YGR046W, P53230); Protein UPS1, mitochondrial (UPS1, YLR193C, Q05776); Lysophosphatidic acid:oleoyl-CoA acyltransferase 1 (LOA1, YPR139C, Q06508); Mitochondrial distribution and morphology protein 12 (MDM12, YOL009C, Q92328)

Metabolites:
Coenzyme A; Glycerol 3-phosphate; Pyrophosphate; LPA(16:0/0:0); Cytidine triphosphate; Palmityl-CoA; Dihydroxyacetone phosphate; Cytidine monophosphate; NADPH; NADP; hexadec-2-enoyl-CoA; palmitoyl-CoA; hydron; water; phosphate; PA(16:0/16:1(9Z)); CL(12:0/18:0/20:1(13Z)/22:1(9Z)); 1-MLCL(0:0/16:0/16:0/16:0); 2-MLCL(16:0/16:0/16:0/0:0); CDP-DG(12:0/18:0); CDP-DG(20:1(13Z)/22:1(9Z)); PA(12:0/18:0); PGP(12:0/18:0); PG(12:0/18:0); Glycerone phosphate